Path2Models BMID000000141749: Phenylalanine metabolism
Organism: Chromohalobacter salexigens (strain DSM 3043 / ATCC BAA-138 / NCIMB 13768)
17 reactions and 18 genes.
The model assigns no subsystems; reactions are grouped by the KEGG pathway of their KEGG reaction, so a group may be only a fragment of its pathway. Arrows are two-way because the pipeline did not curate directions.

1. L-Phenylalanine:2-oxoglutarate aminotransferase (MNXR32168_i), EC 2.6.1.1, 2.6.1.24, 2.6.1.42, 2.6.1.5, 2.6.1.57, 2.6.1.58, 2.6.1.60, 2.6.1.7, 2.6.1.9
   2-oxoglutarate + L-phenylalanine <-> keto-phenylpyruvate + L-glutamate  (intracellular)
   Genes: CSAL_RS06705 [Csal_1320] or hisC [Csal_0507] or CSAL_RS16000 [Csal_3157] or MetaCyc_GCJW_805_MONOMER or MetaCyc_GCJW_1589_MONOMER

2. Phenylpyruvate:oxygen oxidoreductase (hydroxylating,decarboxylating) (MNXR4405_i), EC 1.13.11.27
   CO(2) + (2-hydroxyphenyl)acetate <-> keto-phenylpyruvate + dioxygen  (intracellular)
   Genes: CSAL_RS01465 [Csal_0292] or MetaCyc_GCJW_561_MONOMER

3. trans-cinnamate,NADH:oxygen oxidoreductase (2,3-hydroxylating) (MNXR1169_i), EC 1.14.12.19
   H(+) + NADH(2-) + dioxygen + (2E)-3-phenylprop-2-enoate <-> (2E)-3-(cis-5,6-dihydroxycyclohexa-1,3-dien-1-yl)prop-2-enoate + NAD(+)  (intracellular)
   Genes: CSAL_RS00660 [Csal_0130] or CSAL_RS00690 [Csal_0136]

4. Phenylethylalcohol:NAD+ oxidoreductase (MNXR15084_i), EC 1.1.1.1, 1.1.1.90
   H(+) + NADH(2-) + phenylacetaldehyde <-> 2-phenylethanol + NAD(+)  (intracellular)
   Genes: CSAL_RS01750 [Csal_0349]

5. 3-phenylpropanoate,NADH:oxygen oxidoreductase (2,3-hydroxylating) (MNXR4410_i), EC 1.14.12.19
   H(+) + NADH(2-) + 3-phenylpropionate + dioxygen <-> 3-(cis-5,6-dihydroxycyclohexa-1,3-dienyl)propanoate + NAD(+)  (intracellular)
   Genes: CSAL_RS00660 [Csal_0130] or CSAL_RS00690 [Csal_0136]

6. (S)-3-hydroxyacyl-CoA:NAD+ oxidoreductase (MNXR60328_i), EC 1.1.1.157, 1.1.1.35
   H(+) + NADH(2-) + 3-oxoadipyl-CoA(5-) <-> 3-hydroxyadipyl-CoA + NAD(+)  (intracellular)
   Genes: fadB [Csal_2393]

7. (3S)-3-hydroxyacyl-CoA hydro-lyase (MNXR60329_i), EC 4.2.1.17
   H2O + 2,3-didehydroadipoyl-CoA <-> 3-hydroxyadipyl-CoA  (intracellular)
   Genes: fadB [Csal_2393]

8. L-phenylalanine:NAD+ oxidoreductase (deaminating) (MNXR7121_i), EC 1.4.1.20, 1.4.1.9
   H2O + NAD(+) + L-phenylalanine <-> H(+) + NADH(2-) + NH4(+) + keto-phenylpyruvate  (intracellular)
   Genes: hisC [Csal_0507] or CSAL_RS06705 [Csal_1320] or CSAL_RS16000 [Csal_3157]

9. acetaldehyde:NAD+ oxidoreductase (CoA-acetylating) (MNXR353_i), EC 1.2.1.10
   H(+) + NADH(2-) + acetyl-CoA(4-) <-> CoA + acetaldehyde + NAD(+)  (intracellular)

10. D-phenylalanine:acceptor oxidoreductase (deaminating) (MNXR59246_i), EC 1.4.99.1
   H2O + D-phenylalanine zwitterion + an oxidized electron acceptor <-> NH4(+) + keto-phenylpyruvate + AH2  (intracellular)
   Genes: CSAL_RS06695 [Csal_1318] or CSAL_RS08740 [Csal_1724] or CSAL_RS13705 [Csal_2708]

11. L-Phenylalanine:oxygen oxidoreductase (deaminating) (MNXR10200_i), EC 1.4.3.2
   H2O + dioxygen + L-phenylalanine <-> NH4(+) + keto-phenylpyruvate + hydrogen peroxide  (intracellular)
   Genes: hisC [Csal_0507] or CSAL_RS06705 [Csal_1320] or CSAL_RS16000 [Csal_3157]

12. L-phenylalanine:pyruvate aminotransferase (MNXR8072_i), EC 2.6.1.58
   pyruvate + L-phenylalanine <-> keto-phenylpyruvate + L-alanine zwitterion  (intracellular)
   Genes: hisC [Csal_0507] or CSAL_RS06705 [Csal_1320] or CSAL_RS16000 [Csal_3157]

13. L-Phenylalanine:oxygen 2-oxidoreductase (decarboxylating) (MNXR59176_i), EC 1.11.1.21, 1.11.1.7
   dioxygen + L-phenylalanine <-> CO(2) + 2-phenylacetamide  (intracellular)
   Genes: katG [Csal_0159]

14. N-Benzoylglycine amidohydrolase (MNXR3787_i), EC 3.5.1.32
   benzoate + glycine <-> N-benzoylglycine + H2O  (intracellular)
   Genes: CSAL_RS08660 [Csal_1708] or MetaCyc_GCJW_1977_MONOMER

15. Succinyl-CoA:acetyl-CoA C-acyltransferase (MNXR209_i), EC 2.3.1.-, 2.3.1.16, 2.3.1.174
   CoA + 3-oxoadipyl-CoA(5-) <-> acetyl-CoA(4-) + succinyl-CoA(5-)  (intracellular)
   Genes: fadA [Csal_2392]

16. 3-hydroxy-3-(4-hydroxy-3-methoxyphenyl)propionyl-CoA:vanillin lyase (acetyl-CoA-forming) (MNXR6779_i), EC 4.1.2.41
   acetyl-CoA(4-) + vanillin <-> 3-hydroxy-3-(4-hydroxy-3-methoxyphenyl)propanoyl-CoA(4-)  (intracellular)

17. trans-feruloyl-CoA hydro-lyase (MNXR6694_i), EC 4.2.1.101
   H2O + feruloyl-CoA <-> 3-hydroxy-3-(4-hydroxy-3-methoxyphenyl)propanoyl-CoA(4-)  (intracellular)

Genes: CSAL_RS01465, MetaCyc_GCJW_561_MONOMER, CSAL_RS06705, hisC, CSAL_RS16000, MetaCyc_GCJW_805_MONOMER, MetaCyc_GCJW_1589_MONOMER, CSAL_RS06695, CSAL_RS08740, CSAL_RS13705, CSAL_RS01750, CSAL_RS00660, CSAL_RS00690, CSAL_RS08660, MetaCyc_GCJW_1977_MONOMER, katG, fadA, fadB